One subsystem of Path2Models BMID000000140832, a genome-scale metabolic model of Dinoroseobacter shibae (strain DFL 12): 36 reactions and 29 genes.
The model assigns no subsystems; reactions are grouped by the KEGG pathway of their KEGG reaction, so a group may be only a fragment of its pathway. Arrows are two-way because the pipeline did not curate directions.

- ATP + L-aspartate(1-) <=> 4-phosphonato-L-aspartic acid(2-) + ADP in the intracellular. ATP:L-aspartate 4-phosphotransferase (EC 2.7.2.4), encoded by Dshi_2061.
- H(+) + 4-phosphonato-L-aspartic acid(2-) + NADPH <=> L-aspartate 4-semialdehyde + NADP(+) + phosphate in the intracellular. L-Aspartate-4-semialdehyde:NADP+ oxidoreductase (phosphorylating) (EC 1.2.1.11), encoded by Dshi_3240.
- H(+) + NADH(2-) + L-aspartate 4-semialdehyde <=> L-homoserine zwitterion + NAD(+) in the intracellular. L-Homoserine:NAD+ oxidoreductase (EC 1.1.1.3), encoded by Dshi_2273.
- H(+) + L-aspartate 4-semialdehyde + NADPH <=> L-homoserine zwitterion + NADP(+) in the intracellular. L-homoserine:NADP+ oxidoreductase (EC 1.1.1.3), encoded by Dshi_2273.
- CoA + O-succinyl-L-homoserinate(1-) <=> L-homoserine zwitterion + succinyl-CoA(5-) in the intracellular. Succinyl-CoA:L-homoserine O-succinyltransferase (EC 2.3.1.46), encoded by Dshi_1593.
- H(+) + 3-sulfonatopyruvate(2-) + NADPH <=> NADP(+) + (R)-3-sulfolactate in the intracellular. (R)-2-hydroxyacid:NADP+ oxidoreductase (EC 1.1.1.-, 1.1.1.272, 1.1.1.338), encoded by Dshi_2039.
- H(+) + NADH(2-) + 3-sulfonatopyruvate(2-) <=> NAD(+) + (S)-3-sulfolactate in the intracellular. (R)-2-hydroxyacid:NAD+ oxidoreductase (EC 1.1.1.272, 1.1.1.310), encoded by Dshi_1001.
- S-methyl-5-thio-alpha-D-ribose 1-phosphate(2-) <=> S-methyl-5-thio-D-ribulose 1-phosphate(2-) in the intracellular. 5-Methylthio-5-deoxy-D-ribose-1-phosphate ketol-isomerase (EC 5.3.1.23), encoded by Dshi_0521.
- H(+) + S-methyl-5-thio-alpha-D-ribose 1-phosphate(2-) + ADP <=> ATP + 5-S-methyl-5-thio-alpha-D-ribofuranose in the intracellular. ATP:S5-methyl-5-thio-D-ribose 1-phosphotransferase (EC 2.7.1.100), encoded by Dshi_0520.
- adenine + S-methyl-5-thio-alpha-D-ribose 1-phosphate(2-) <=> 5'-S-methyl-5'-thioadenosine + phosphate in the intracellular. S-methyl-5'-thioadenosine:phosphate S-methyl-5-thio-alpha-D-ribosyl-transferase (EC 2.4.2.28), encoded by Dshi_2068.
- H2O + L-cystathionine dizwitterion <=> homocysteine zwitterion + NH4(+) + pyruvate in the intracellular. L-cystathionine L-homocysteine-lyase (deaminating; pyruvate-forming) (EC 4.4.1.8), encoded by Dshi_0178.
- O-succinyl-L-homoserinate(1-) + hydrogen sulfide <=> homocysteine zwitterion + succinate(2-) in the intracellular. O4-succinyl-L-homoserine:hydrogen sulfide S-(3-amino-3-carboxypropyl)transferase (EC 2.5.1.-, 2.5.1.48, 4.2.99.9), encoded by Dshi_2410 or Dshi_1002.
- L-methionine zwitterion + (6S)-5,6,7,8-tetrahydrofolate <=> homocysteine zwitterion + 5-methyltetrahydrofolate(2-) in the intracellular. 5-Methyltetrahydrofolate:L-homocysteine S-methyltransferase (EC 2.1.1.13, 2.1.1.14), encoded by Dshi_1073 or Dshi_1074 or Dshi_1677 or Dshi_2235.
- homocysteine zwitterion + 5-methyltetrahydropteroyltri-L-glutamate(4-) <=> tetrahydropteroyltri-L-glutamate(4-) + L-methionine zwitterion in the intracellular. 5-Methyltetrahydropteroyltri-L-glutamate:L-homocysteine S-methyltransferase (EC 2.1.1.14), encoded by Dshi_2235 or Dshi_1073 or Dshi_1074 or Dshi_1677.
- 4-methylthio-2-oxobutanoate + L-glutamate <=> 2-oxoglutarate + L-methionine zwitterion in the intracellular. R07396 (EC 2.6.1.2, 2.6.1.42, 2.6.1.5, 2.6.1.57, 2.6.1.6, 2.6.1.73), encoded by Dshi_0145.
- 2-oxoglutarate + L-cysteate(1-) <=> 3-sulfonatopyruvate(2-) + L-glutamate in the intracellular. L-cysteate:2-oxoglutarate aminotransferase (EC 2.6.1.1), encoded by Dshi_0762.
- 2-oxoglutarate + 3-sulfino-L-alanine <=> 3-sulfinyl-pyruvate + L-glutamate in the intracellular. 3-sulfino-L-alanine:2-oxoglutarate aminotransferase (EC 2.6.1.-, 2.6.1.1), encoded by Dshi_0762.
- 2-oxoglutarate + L-cysteine zwitterion <=> 3-mercaptopyruvate + L-glutamate in the intracellular. L-Cysteine:2-oxoglutarate aminotransferase (EC 2.6.1.1, 2.6.1.3), encoded by Dshi_0762.
- pyruvate + trioxidosulfanidosulfate(1-) <=> 3-mercaptopyruvate + HSO(3)(-) in the intracellular. 3-Mercaptopyruvate:cyanide sulfurtransferase (EC 2.8.1.2), encoded by Dshi_0146.
- 2-oxoglutarate + L-cysteine zwitterion <=> 3-mercaptopyruvate + glutamate(1-) in the intracellular. L-cysteine:2-oxoglutarate aminotransferase (EC 2.6.1.1), encoded by Dshi_0762.
- pyruvate + HSO(3)(-) <=> 3-sulfonatolactate(2-) in the intracellular. 3-sulfolactate bisulfite-lyase (EC 4.4.1.24), encoded by Dshi_2037 or Dshi_2038.
- H(+) + thioredoxin + trioxidosulfanidosulfate(1-) + O-acetyl-L-homoserine zwitterion <=> homocysteine zwitterion + thioredoxin disulfide + acetate + HSO(3)(-) in the intracellular. O-acetyl-L-homoserine acetate-lyase (L-homocysteine forming) (EC 2.5.1.49), encoded by Dshi_1002 or Dshi_0793.
- acetate + L-cysteine zwitterion <=> O-acetyl-L-serine zwitterion + hydrogen sulfide in the intracellular. O3-acetyl-L-serine:hydrogen-sulfide 2-amino-2-carboxyethyltransferase (EC 2.5.1.47, 2.5.1.49, 2.5.1.65, 4.2.99.8), encoded by Dshi_0891 or Dshi_2314 or Dshi_2951.
- CoA + O-acetyl-L-serine zwitterion <=> acetyl-CoA(4-) + L-serine in the intracellular. acetyl-CoA:L-serine O-acetyltransferase (EC 2.3.1.30), encoded by Dshi_2161.
- H2O + D-cysteine zwitterion <=> H(+) + NH4(+) + pyruvate + hydrogen sulfide in the intracellular. D-cysteine sulfide-lyase (deaminating; pyruvate-forming) (EC 4.4.1.15), encoded by Dshi_1439.
- H2O + L-cysteine zwitterion <=> H(+) + NH4(+) + pyruvate + hydrogen sulfide in the intracellular. L-Cysteine hydrogen-sulfide-lyase (deaminating; pyruvate-forming) (EC 4.1.99.1, 4.4.1.1, 4.4.1.8), encoded by Dshi_0178.
- O-acetyl-L-homoserine zwitterion + hydrogen sulfide <=> homocysteine zwitterion + acetate in the intracellular. O-acetyl-L-homoserine:hydrogen sulfide S-(3-amino-3-carboxypropyl)transferase (EC 2.5.1.49, 4.2.99.10, 4.2.99.8), encoded by Dshi_0793 or Dshi_1002.
- H(+) + acetate + L-cystathionine dizwitterion <=> L-cysteine zwitterion + O-acetyl-L-homoserine zwitterion in the intracellular. O-Acetyl-L-homoserine succinate-lyase (adding cysteine) (EC 2.5.1.48, 2.5.1.49, 4.2.99.9), encoded by Dshi_1002.
- H(+) + succinate(2-) + L-cystathionine dizwitterion <=> L-cysteine zwitterion + O-succinyl-L-homoserinate(1-) in the intracellular. O-Succinyl-L-homoserine succinate-lyase (adding cysteine) (EC 2.5.1.48, 4.2.99.9), encoded by Dshi_1002.
- H(+) + H2O + O-succinyl-L-homoserinate(1-) <=> 2 H(+) + NH4(+) + 2-oxobutanoate + succinate(2-) in the intracellular. O-Succinyl-L-homoserine succinate-lyase (deaminating; 2-oxobutanoate-forming) (EC 2.5.1.48, 4.2.99.9), encoded by Dshi_1002.
- H2O + L-cystine zwitterion <=> NH4(+) + pyruvate + 3-disulfanyl-L-alanine zwitterion in the intracellular. L-Cystine L-Cysteine-lyase (deaminating) (EC 4.4.1.1, 4.4.1.8), encoded by Dshi_0178.
- H2O + dioxygen + L-methionine zwitterion <=> NH4(+) + hydrogen peroxide + 4-methylthio-2-oxobutanoate in the intracellular. L-Methionine:oxygen oxidoreductase (deaminating) (EC 1.4.3.2), encoded by Dshi_0145.
- S-adenosyl-L-homocysteine + H2O <=> homocysteine zwitterion + adenosine in the intracellular. S-Adenosyl-L-homocysteine hydrolase (EC 3.3.1.1), encoded by Dshi_3426.
- H(+) + S-adenosyl-L-homocysteine + L-methionine zwitterion <=> homocysteine zwitterion + S-adenosyl-L-methionine in the intracellular. S-Adenosyl-L-methionine:L-homocysteine S-methyltransferase (EC 2.1.1.-, 2.1.1.10), encoded by Dshi_1073 or Dshi_1074 or Dshi_1677 or Dshi_2235.
- H2O + ATP + L-methionine zwitterion <=> diphosphate(3-) + S-adenosyl-L-methionine + phosphate in the intracellular. ATP:L-methionine S-adenosyltransferase (EC 2.5.1.6), encoded by Dshi_1012.
- homocysteine zwitterion + betaine <=> N,N-dimethylglycine zwitterion + L-methionine zwitterion in the intracellular. Trimethylaminoacetate:L-homosysteine S-methyltransferase (EC 2.1.1.5), encoded by Dshi_1073 or Dshi_1074 or Dshi_1677 or Dshi_2235.

Genes: Dshi_2061, Dshi_3240, Dshi_2273, Dshi_2410, Dshi_1002, Dshi_0145, Dshi_0521, Dshi_0520, Dshi_2068, Dshi_1073, Dshi_1074, Dshi_1677, Dshi_2235, Dshi_0178, Dshi_1012, Dshi_3426, Dshi_0891, Dshi_2314, Dshi_2951, Dshi_2161, Dshi_0762, Dshi_2037, Dshi_2038, Dshi_1439, Dshi_0146, Dshi_1593, Dshi_0793, Dshi_1001, Dshi_2039

Subsystem: Cysteine and methionine metabolism